Path2Models BMID000000140510: Dioxin degradation
Organism: Sulfobacillus acidophilus (strain TPY)
9 reactions and 12 genes.
The model assigns no subsystems; reactions are grouped by the KEGG pathway of their KEGG reaction, so a group may be only a fragment of its pathway. Arrows are two-way because the pipeline did not curate directions.

- H(+) + NADH(2-) + acetyl-CoA(4-) <-> CoA + acetaldehyde + NAD(+) in the intracellular. acetaldehyde:NAD+ oxidoreductase (CoA-acetylating) (EC 1.2.1.10), encoded by TPY_0641 or MetaCyc_GH78_645_MONOMER or MetaCyc_GH78_1319_MONOMER or MetaCyc_GH78_1857_MONOMER or MetaCyc_GH78_3270_MONOMER.
- pyruvate + acetaldehyde <-> 4-hydroxy-2-oxopentanoate in the intracellular. 4-hydroxy-2-oxopentanoate pyruvate-lyase (acetaldehyde-forming) (EC 4.1.3.39), encoded by TPY_0642 or MetaCyc_GH78_646_MONOMER.
- H2O + 2-Hydroxy-2,4-pentadienoate <-> 4-hydroxy-2-oxopentanoate in the intracellular. R02601 (EC 4.2.1.-, 4.2.1.80), encoded by MetaCyc_GH78_644_MONOMER.
- H(+) + NADH(2-) + biphenyl + dioxygen <-> (1S,2R)-3-phenylcyclohexa-3,5-diene-1,2-diol + NAD(+) in the intracellular. biphenyl,NADH2:oxygen oxidoreductase (2,3-hydroxylating) (EC 1.14.12.18), encoded by TPY_3322.
- H(+) + biphenyl + dioxygen + NADPH <-> (1S,2R)-3-phenylcyclohexa-3,5-diene-1,2-diol + NADP(+) in the intracellular. biphenyl,NADH:oxygen oxidoreductase (2,3-hydroxylating) (EC 1.14.12.18), encoded by TPY_3322.
- H(+) + dioxygen + NADPH + 4-chlorobiphenyl <-> NADP(+) + (1S,2R)-3-(4-chlorophenyl)cyclohexa-3,5-diene-1,2-diol in the intracellular. R05262 (EC 1.14.12.18), encoded by TPY_3322.
- H(+) + NADH(2-) + dioxygen + 4-chlorobiphenyl <-> (1S,2R)-3-(4-chlorophenyl)cyclohexa-3,5-diene-1,2-diol + NAD(+) in the intracellular. biphenyl,NADH:oxygen oxidoreductase (2,3-hydroxylating) (EC 1.14.12.18), encoded by TPY_3322.
- (3E)-2-oxohex-3-enedioate <-> (3E)-2-oxohex-3-enedioate in the intracellular. R03966 (EC 5.3.2.-, 5.3.2.6), encoded by TPY_0644.
- H(+) + (3E)-2-oxohex-3-enedioate <-> CO(2) + 2-Hydroxy-2,4-pentadienoate in the intracellular. 4-Oxalocrotonate carboxy-lyase (EC 4.1.1.77), encoded by TPY_0643 or MetaCyc_GH78_647_MONOMER.

Genes: TPY_0642, MetaCyc_GH78_646_MONOMER, TPY_0644, TPY_0643, MetaCyc_GH78_647_MONOMER, TPY_0641, MetaCyc_GH78_645_MONOMER, MetaCyc_GH78_1319_MONOMER, MetaCyc_GH78_1857_MONOMER, MetaCyc_GH78_3270_MONOMER, TPY_3322, MetaCyc_GH78_644_MONOMER